EMBL GEMs Proteus mirabilis HI4320: Histidine metabolism
Organism: Proteus mirabilis HI4320
11 reactions and 10 genes.
The model file names no subsystems; reactions are grouped by the subsystem or pathway that their identifiers have in BiGG, VMH, KEGG or MetaCyc, so a group may be only a fragment of its pathway.

reaction | equation | compartment | EC | gene rule | PMID
ALLTAHr: Allantoate amidinohydrolase  reversible | Allantoate + H2O <-> (-)-Ureidoglycolate + Urea | cytosol | 3.5.3.4 | PMI_RS01385 [WP_004247342_1] | -
PRPPS: Phosphoribosylpyrophosphate synthetase | ATP + Alpha-D-Ribose 5-phosphate <-> AMP + H+ + 5-Phospho-alpha-D-ribose 1-diphosphate | cytosol | 2.7.6.1 | WP_071524517.1 | -
ATPPRT: ATP phosphoribosyltransferase | ATP + 5-Phospho-alpha-D-ribose 1-diphosphate -> Diphosphate + 1-(5-Phosphoribosyl)-ATP | cytosol | 2.4.2.17 | hisG [WP_004244529_1] | -
PRATPP: Phosphoribosyl-ATP pyrophosphatase | H2O + 1-(5-Phosphoribosyl)-ATP -> H+ + Diphosphate + 1-(5-Phosphoribosyl)-AMP | cytosol | 3.6.1.31 | hisIE [WP_012367689_1] | -
PRAMPC: Phosphoribosyl-AMP cyclohydrolase | H2O + 1-(5-Phosphoribosyl)-AMP -> 1-(5-Phosphoribosyl)-5-[(5-phosphoribosylamino)methylideneamino]imidazole-4-carboxamide | cytosol | 3.5.4.19 | hisIE [WP_012367689_1] | -
PRMICI: 1-(5-phosphoribosyl)-5-[(5-phosphoribosylamino)methylideneamino)imidazole-4-carboxamide isomerase | 1-(5-Phosphoribosyl)-5-[(5-phosphoribosylamino)methylideneamino]imidazole-4-carboxamide <-> 5-[(5-phospho-1-deoxyribulos-1-ylamino)methylideneamino]-1-(5-phosphoribosyl)imidazole-4-carboxamide | cytosol | 5.3.1.16 | hisA [WP_004244524_1] | -
IG3PS: Imidazole-glycerol-3-phosphate synthase | L-Glutamine + 5-[(5-phospho-1-deoxyribulos-1-ylamino)methylideneamino]-1-(5-phosphoribosyl)imidazole-4-carboxamide -> 5-Amino-1-(5-Phospho-D-ribosyl)imidazole-4-carboxamide + D-erythro-1-(Imidazol-4-yl)glycerol 3-phosphate + L-Glutamate + H+ | cytosol | 4.1.3.- | hisF [WP_004244523_1] and hisH [WP_004244525_1] | -
IGPDH: Imidazoleglycerol-phosphate dehydratase | D-erythro-1-(Imidazol-4-yl)glycerol 3-phosphate -> H2O + 3-(Imidazol-4-yl)-2-oxopropyl phosphate | cytosol | 4.2.1.19 | hisB [WP_012367690_1] | -
HSTPT: Histidinol-phosphate transaminase | L-Glutamate + 3-(Imidazol-4-yl)-2-oxopropyl phosphate -> 2-Oxoglutarate + L-Histidinol phosphate | cytosol | 2.6.1.9 | hisC [WP_012367691_1] | -
HISTP: Histidinol-phosphatase | H2O + L-Histidinol phosphate -> L-Histidinol + Phosphate | cytosol | 3.1.3.15 | hisB [WP_012367690_1] | -
HISTD: Histidinol dehydrogenase | H2O + L-Histidinol + 2 NAD+ -> 3 H+ + L-Histidine + 2 NADH | cytosol | 1.1.1.23 | hisD [WP_012367692_1] | -